Citrate cycle (TCA cycle) in an organism or community that the file does not name
Subsystem of bin15.mdl (vicru93/Community-scale-metabolic-modelling-in-AD), a genome-scale metabolic model of an organism or community that the file does not name. It holds 3 reactions and 8 genes.
The model file names no subsystems; reactions are grouped by the subsystem or pathway that their identifiers have in BiGG, VMH, KEGG or MetaCyc, so a group may be only a fragment of its pathway.

1. Pyruvate:carbon-dioxide ligase (ADP-forming), EC 6.4.1.1
   ATP + Pyruvate + H2CO3 <=> ADP + Phosphate + Oxaloacetate + H+  (cytosol)
   Genes: (bin15_SPAdes_re-assembly_contigs.fa_assembly.RAST.CDS.183 and bin15_SPAdes_re-assembly_contigs.fa_assembly.RAST.CDS.183_mRNA) or (bin15_SPAdes_re-assembly_contigs.fa_assembly.RAST.CDS.727_mRNA and bin15_SPAdes_re-assembly_contigs.fa_assembly.RAST.CDS.727)

2. (S)-malate hydro-lyase (fumarate-forming), EC 4.2.1.2
   L-Malate <=> H2O + Fumarate  (cytosol)
   Genes: bin15_SPAdes_re-assembly_contigs.fa_assembly.RAST.CDS.1918

3. 2-oxoglutarate:ferredoxin oxidoreductase (decarboxylating), EC 1.2.7.3
   CoA + 2-Oxoglutarate + 2 Oxidizedferredoxin => CO2 + H+ + Succinyl-CoA + 2 Reducedferredoxin  (cytosol)
   Genes: bin15_SPAdes_re-assembly_contigs.fa_assembly.RAST.CDS.2610 and bin15_SPAdes_re-assembly_contigs.fa_assembly.RAST.CDS.2611 and bin15_SPAdes_re-assembly_contigs.fa_assembly.RAST.CDS.3027